# Metabolic pathways - Allobosea sp. Tri-49 (part 2 of 10)
KEGG pathway boi01100
Organism: Allobosea sp. Tri-49 (Prokaryotes > Bacteria > Alphaproteobacteria > Allobosea)
Projected from a reference pathway through KEGG orthologs, so not all of it need apply to this organism.

## Valine/isoleucine biosynthesis, pyruvate => valine / 2-oxobutanoate => isoleucine (module M00019, complete in this genome)
(3) 3-Hydroxy-3-methyl-2-oxobutanoic acid => (R)-2,3-Dihydroxy-3-methylbutanoate. (R)-2,3-Dihydroxy-3-methylbutanoate + NADP+ <=> 3-Hydroxy-3-methyl-2-oxobutanoic acid + NADPH + H+ (R04440, EC 1.1.1.86). Catalysed by ketol-acid reductoisomerase: BLM15_01845.
Alternative to steps 2-3: (S)-2-Acetolactate => (R)-2,3-Dihydroxy-3-methylbutanoate. (R)-2,3-Dihydroxy-3-methylbutanoate + NADP+ <=> (S)-2-Acetolactate + NADPH + H+ (R04439, EC 1.1.1.86). Catalysed by ketol-acid reductoisomerase: BLM15_01845.
(4) (R)-2,3-Dihydroxy-3-methylbutanoate <=> 3-Methyl-2-oxobutanoic acid. (R)-2,3-Dihydroxy-3-methylbutanoate <=> 3-Methyl-2-oxobutanoic acid + H2O (R04441, EC 4.2.1.9). Catalysed by dihydroxy-acid dehydratase: BLM15_04660, BLM15_24825.
(5) 3-Methyl-2-oxobutanoic acid <=> L-Valine. L-Valine + 2-Oxoglutarate <=> 3-Methyl-2-oxobutanoic acid + L-Glutamate (R01214, EC 2.6.1.42). Catalysed by branched-chain amino acid aminotransferase: BLM15_00535, BLM15_09280, BLM15_14345.
(6) New starting compound: 2-Oxobutanoate <=> (S)-2-Aceto-2-hydroxybutanoate. Pyruvate + 2-Oxobutanoate <=> (S)-2-Aceto-2-hydroxybutanoate + CO2 (R08648, EC 2.2.1.6). Catalysed by acetolactate synthase I/II/III large subunit: BLM15_01795, BLM15_15625, BLM15_15875, BLM15_17640, BLM15_18385, BLM15_28265; acetolactate synthase I/III small subunit: BLM15_01810.
(7) (S)-2-Aceto-2-hydroxybutanoate <=> (R)-3-Hydroxy-3-methyl-2-oxopentanoate (R05069, EC 1.1.1.86). Catalysed by ketol-acid reductoisomerase: BLM15_01845.
(8) (R)-3-Hydroxy-3-methyl-2-oxopentanoate => (R)-2,3-Dihydroxy-3-methylpentanoate. (R)-2,3-Dihydroxy-3-methylpentanoate + NADP+ <=> (R)-3-Hydroxy-3-methyl-2-oxopentanoate + NADPH + H+ (R05068, EC 1.1.1.86). Catalysed by ketol-acid reductoisomerase: BLM15_01845.
(9) (R)-2,3-Dihydroxy-3-methylpentanoate <=> (S)-3-Methyl-2-oxopentanoic acid. (R)-2,3-Dihydroxy-3-methylpentanoate <=> (S)-3-Methyl-2-oxopentanoic acid + H2O (R05070, EC 4.2.1.9). Catalysed by dihydroxy-acid dehydratase: BLM15_04660, BLM15_24825.
(10) (S)-3-Methyl-2-oxopentanoic acid <=> L-Isoleucine. L-Isoleucine + 2-Oxoglutarate <=> (S)-3-Methyl-2-oxopentanoic acid + L-Glutamate (R02199, EC 2.6.1.42). Catalysed by branched-chain amino acid aminotransferase: BLM15_00535, BLM15_09280, BLM15_14345.

## De novo purine biosynthesis, PRPP + glutamine => IMP (module M00048, complete in this genome)
(1) 5-Phospho-alpha-D-ribose 1-diphosphate + L-Glutamine <=> 5-Phosphoribosylamine. 5-Phosphoribosylamine + Diphosphate + L-Glutamate <=> L-Glutamine + 5-Phospho-alpha-D-ribose 1-diphosphate + H2O (R01072, EC 2.4.2.14). Catalysed by amidophosphoribosyltransferase: BLM15_07115.
(2) 5-Phosphoribosylamine <=> 5'-Phosphoribosylglycinamide. ATP + 5-Phosphoribosylamine + Glycine <=> ADP + Orthophosphate + 5'-Phosphoribosylglycinamide (R04144, EC 6.3.4.13). Catalysed by phosphoribosylamine---glycine ligase: BLM15_15010.
(3) 5'-Phosphoribosylglycinamide <=> 5'-Phosphoribosyl-N-formylglycinamide. 10-Formyltetrahydrofolate + 5'-Phosphoribosylglycinamide <=> Tetrahydrofolate + 5'-Phosphoribosyl-N-formylglycinamide (R04325, EC 2.1.2.2). Catalysed by phosphoribosylglycinamide formyltransferase 1: BLM15_08335.
(4) 5'-Phosphoribosyl-N-formylglycinamide <=> 2-(Formamido)-N1-(5'-phosphoribosyl)acetamidine. ATP + 5'-Phosphoribosyl-N-formylglycinamide + L-Glutamine + H2O <=> ADP + Orthophosphate + 2-(Formamido)-N1-(5'-phosphoribosyl)acetamidine + L-Glutamate (R04463, EC 6.3.5.3). Catalysed by phosphoribosylformylglycinamidine synthase subunit PurS: BLM15_21750; phosphoribosylformylglycinamidine synthase subunit PurQ / glutaminase: BLM15_21745; phosphoribosylformylglycinamidine synthase subunit PurL: BLM15_27075.
(5) 2-(Formamido)-N1-(5'-phosphoribosyl)acetamidine <=> Aminoimidazole ribotide. ATP + 2-(Formamido)-N1-(5'-phosphoribosyl)acetamidine <=> ADP + Orthophosphate + Aminoimidazole ribotide (R04208, EC 6.3.3.1). Catalysed by phosphoribosylformylglycinamidine cyclo-ligase: BLM15_08330.
(6) Aminoimidazole ribotide <=> 5-Carboxyamino-1-(5-phospho-D-ribosyl)imidazole. ATP + Aminoimidazole ribotide + HCO3- <=> ADP + Orthophosphate + 5-Carboxyamino-1-(5-phospho-D-ribosyl)imidazole (R07404, EC 6.3.4.18). Catalysed by 5-(carboxyamino)imidazole ribonucleotide synthase: BLM15_28410.
(7) 5-Carboxyamino-1-(5-phospho-D-ribosyl)imidazole <=> 1-(5-Phospho-D-ribosyl)-5-amino-4-imidazolecarboxylate (R07405, EC 5.4.99.18). Catalysed by 5-(carboxyamino)imidazole ribonucleotide mutase: BLM15_28415.
(8) 1-(5-Phospho-D-ribosyl)-5-amino-4-imidazolecarboxylate <=> 1-(5'-Phosphoribosyl)-5-amino-4-(N-succinocarboxamide)-imidazole. ATP + 1-(5-Phospho-D-ribosyl)-5-amino-4-imidazolecarboxylate + L-Aspartate <=> ADP + Orthophosphate + 1-(5'-Phosphoribosyl)-5-amino-4-(N-succinocarboxamide)-imidazole (R04591, EC 6.3.2.6). Catalysed by phosphoribosylaminoimidazole-succinocarboxamide synthase: BLM15_15390, BLM15_21765.
(9) 1-(5'-Phosphoribosyl)-5-amino-4-(N-succinocarboxamide)-imidazole <=> 1-(5'-Phosphoribosyl)-5-amino-4-imidazolecarboxamide. 1-(5'-Phosphoribosyl)-5-amino-4-(N-succinocarboxamide)-imidazole <=> Fumarate + 1-(5'-Phosphoribosyl)-5-amino-4-imidazolecarboxamide (R04559, EC 4.3.2.2). Catalysed by adenylosuccinate lyase: BLM15_03045.
(10) 1-(5'-Phosphoribosyl)-5-amino-4-imidazolecarboxamide <=> 1-(5'-Phosphoribosyl)-5-formamido-4-imidazolecarboxamide. 10-Formyltetrahydrofolate + 1-(5'-Phosphoribosyl)-5-amino-4-imidazolecarboxamide <=> Tetrahydrofolate + 1-(5'-Phosphoribosyl)-5-formamido-4-imidazolecarboxamide (R04560, EC 2.1.2.3). Catalysed by phosphoribosylaminoimidazolecarboxamide formyltransferase / IMP cyclohydrolase: BLM15_22035.
(11) 1-(5'-Phosphoribosyl)-5-formamido-4-imidazolecarboxamide <=> IMP. IMP + H2O <=> 1-(5'-Phosphoribosyl)-5-formamido-4-imidazolecarboxamide (R01127, EC 3.5.4.10). Catalysed by phosphoribosylaminoimidazolecarboxamide formyltransferase / IMP cyclohydrolase: BLM15_22035.

## Histidine biosynthesis, PRPP => histidine (module M00026, complete in this genome)
(1) 5-Phospho-alpha-D-ribose 1-diphosphate <=> 1-(5-Phospho-D-ribosyl)-ATP. 1-(5-Phospho-D-ribosyl)-ATP + Diphosphate <=> ATP + 5-Phospho-alpha-D-ribose 1-diphosphate (R01071, EC 2.4.2.17). Catalysed by ATP phosphoribosyltransferase: BLM15_13210; ATP phosphoribosyltransferase regulatory subunit: BLM15_13215.
(2) 1-(5-Phospho-D-ribosyl)-ATP <=> Phosphoribosyl-AMP. 1-(5-Phospho-D-ribosyl)-ATP + H2O <=> Phosphoribosyl-AMP + Diphosphate (R04035, EC 3.6.1.31). Catalysed by phosphoribosyl-ATP pyrophosphohydrolase: BLM15_21045, BLM15_23290.
(3) Phosphoribosyl-AMP <=> 5-(5-Phospho-D-ribosylaminoformimino)-1-(5-phosphoribosyl)-imidazole-4-carboxamide. Phosphoribosyl-AMP + H2O <=> 5-(5-Phospho-D-ribosylaminoformimino)-1-(5-phosphoribosyl)-imidazole-4-carboxamide (R04037, EC 3.5.4.19). Catalysed by phosphoribosyl-AMP cyclohydrolase: BLM15_09765.
(4) 5-(5-Phospho-D-ribosylaminoformimino)-1-(5-phosphoribosyl)-imidazole-4-carboxamide <=> N-(5'-Phospho-D-1'-ribulosylformimino)-5-amino-1-(5''-phospho-D-ribosyl)-4-imidazolecarboxamide (R04640, EC 5.3.1.16). Catalysed by phosphoribosylformimino-5-aminoimidazole carboxamide ribotide isomerase: BLM15_21065.
(5) N-(5'-Phospho-D-1'-ribulosylformimino)-5-amino-1-(5''-phospho-D-ribosyl)-4-imidazolecarboxamide <=> D-erythro-1-(Imidazol-4-yl)glycerol 3-phosphate. N-(5'-Phospho-D-1'-ribulosylformimino)-5-amino-1-(5''-phospho-D-ribosyl)-4-imidazolecarboxamide + L-Glutamine <=> D-erythro-1-(Imidazol-4-yl)glycerol 3-phosphate + 1-(5'-Phosphoribosyl)-5-amino-4-imidazolecarboxamide + L-Glutamate (R04558, EC 4.3.2.10). Catalysed by imidazole glycerol-phosphate synthase subunit HisF: BLM15_21050; imidazole glycerol-phosphate synthase subunit HisH: BLM15_21070.
(6) D-erythro-1-(Imidazol-4-yl)glycerol 3-phosphate <=> 3-(Imidazol-4-yl)-2-oxopropyl phosphate. D-erythro-1-(Imidazol-4-yl)glycerol 3-phosphate <=> 3-(Imidazol-4-yl)-2-oxopropyl phosphate + H2O (R03457, EC 4.2.1.19). Catalysed by imidazoleglycerol-phosphate dehydratase: BLM15_21080.
(7) 3-(Imidazol-4-yl)-2-oxopropyl phosphate <=> L-Histidinol phosphate. L-Histidinol phosphate + 2-Oxoglutarate <=> 3-(Imidazol-4-yl)-2-oxopropyl phosphate + L-Glutamate (R03243, EC 2.6.1.9). Catalysed by histidinol-phosphate aminotransferase: BLM15_02890, BLM15_15745.
(8) L-Histidinol phosphate <=> L-Histidinol. L-Histidinol phosphate + H2O <=> L-Histidinol + Orthophosphate (R03013, EC 3.1.3.15). Catalysed by histidinol-phosphatase: BLM15_23625.
(9) L-Histidinol <=> L-Histidinal. L-Histidinol + NAD+ <=> L-Histidinal + NADH + H+ (R03012, EC 1.1.1.23). Catalysed by histidinol dehydrogenase: BLM15_16050.
(10) L-Histidinal <=> L-Histidine. L-Histidinal + H2O + NAD+ <=> L-Histidine + NADH + H+ (R01163, EC 1.1.1.23). Catalysed by histidinol dehydrogenase: BLM15_16050.

## Lysine biosynthesis, succinyl-DAP pathway, aspartate => lysine (module M00016, complete in this genome)
(1) L-Aspartate <=> 4-Phospho-L-aspartate. ATP + L-Aspartate <=> ADP + 4-Phospho-L-aspartate (R00480, EC 2.7.2.4). Catalysed by aspartate kinase: BLM15_10560.
(2) 4-Phospho-L-aspartate <=> L-Aspartate 4-semialdehyde. L-Aspartate 4-semialdehyde + Orthophosphate + NADP+ <=> 4-Phospho-L-aspartate + NADPH + H+ (R02291, EC 1.2.1.11). Catalysed by aspartate-semialdehyde dehydrogenase: BLM15_26685.
(3) L-Aspartate 4-semialdehyde <=> (2S,4S)-4-Hydroxy-2,3,4,5-tetrahydrodipicolinate. L-Aspartate 4-semialdehyde + Pyruvate <=> (2S,4S)-4-Hydroxy-2,3,4,5-tetrahydrodipicolinate + H2O (R10147, EC 4.3.3.7). Catalysed by 4-hydroxy-tetrahydrodipicolinate synthase: BLM15_10430, BLM15_11380, BLM15_17470, BLM15_18465, BLM15_22815, BLM15_24275, BLM15_25165.
(4) (2S,4S)-4-Hydroxy-2,3,4,5-tetrahydrodipicolinate <=> 2,3,4,5-Tetrahydrodipicolinate. 2,3,4,5-Tetrahydrodipicolinate + NAD+ + H2O <=> (2S,4S)-4-Hydroxy-2,3,4,5-tetrahydrodipicolinate + NADH + H+ (R04198, EC 1.17.1.8). Catalysed by 4-hydroxy-tetrahydrodipicolinate reductase: BLM15_16480. Alternatively: 2,3,4,5-Tetrahydrodipicolinate + NADP+ + H2O <=> (2S,4S)-4-Hydroxy-2,3,4,5-tetrahydrodipicolinate + NADPH + H+ (R04199, EC 1.17.1.8). Catalysed by 4-hydroxy-tetrahydrodipicolinate reductase: BLM15_16480.
(5) 2,3,4,5-Tetrahydrodipicolinate <=> N-Succinyl-2-L-amino-6-oxoheptanedioate. Succinyl-CoA + 2,3,4,5-Tetrahydrodipicolinate + H2O <=> CoA + N-Succinyl-2-L-amino-6-oxoheptanedioate (R04365, EC 2.3.1.117). Catalysed by 2,3,4,5-tetrahydropyridine-2,6-dicarboxylate N-succinyltransferase: BLM15_18930.
(6) N-Succinyl-2-L-amino-6-oxoheptanedioate <=> N-Succinyl-LL-2,6-diaminoheptanedioate. N-Succinyl-LL-2,6-diaminoheptanedioate + 2-Oxoglutarate <=> N-Succinyl-2-L-amino-6-oxoheptanedioate + L-Glutamate (R04475, EC 2.6.1.17). Catalysed by acetylornithine/N-succinyldiaminopimelate aminotransferase: BLM15_20490; N-succinyldiaminopimelate aminotransferase: BLM15_21015, BLM15_23495.
(7) N-Succinyl-LL-2,6-diaminoheptanedioate <=> LL-2,6-Diaminoheptanedioate. N-Succinyl-LL-2,6-diaminoheptanedioate + H2O <=> Succinate + LL-2,6-Diaminoheptanedioate (R02734, EC 3.5.1.18). Catalysed by succinyl-diaminopimelate desuccinylase: BLM15_16385.
(8) LL-2,6-Diaminoheptanedioate <=> meso-2,6-Diaminoheptanedioate (R02735, EC 5.1.1.7). Catalysed by diaminopimelate epimerase: BLM15_13855.
(9) meso-2,6-Diaminoheptanedioate <=> L-Lysine. meso-2,6-Diaminoheptanedioate <=> L-Lysine + CO2 (R00451, EC 4.1.1.20). Catalysed by diaminopimelate decarboxylase: BLM15_27115.

## Methionine biosynthesis, aspartate => homoserine => methionine (module M00017, complete in this genome)
(1) L-Aspartate <=> 4-Phospho-L-aspartate. Reaction R00480 (BLM15_10560), as in step 1 of module M00016.
(2) 4-Phospho-L-aspartate <=> L-Aspartate 4-semialdehyde. Reaction R02291 (BLM15_26685), as in step 2 of module M00016.
(3) L-Aspartate 4-semialdehyde <=> L-Homoserine. L-Homoserine + NAD+ <=> L-Aspartate 4-semialdehyde + NADH + H+ (R01773, EC 1.1.1.3). Catalysed by homoserine dehydrogenase: BLM15_09145. Alternatively: L-Homoserine + NADP+ <=> L-Aspartate 4-semialdehyde + NADPH + H+ (R01775, EC 1.1.1.3). Catalysed by homoserine dehydrogenase: BLM15_09145.
(4) L-Homoserine <=> O-Succinyl-L-homoserine. Succinyl-CoA + L-Homoserine <=> CoA + O-Succinyl-L-homoserine (R01777, EC 2.3.1.46). Catalysed by homoserine O-acetyltransferase/O-succinyltransferase: BLM15_04585, BLM15_04800, BLM15_15755.
(5) O-Succinyl-L-homoserine <=> L-Cystathionine. O-Succinyl-L-homoserine + L-Cysteine <=> L-Cystathionine + Succinate (R03260, EC 2.5.1.48). Catalysed by cystathionine gamma-synthase: BLM15_27135.
(6) From the product of step 3: L-Homoserine <=> O-Phospho-L-homoserine. ATP + L-Homoserine <=> ADP + O-Phospho-L-homoserine (R01771, EC 2.7.1.39). Catalysed by homoserine kinase type II: BLM15_14880.
(7) O-Phospho-L-homoserine <=> L-Cystathionine. Reaction R13363. No gene is listed for this step.
(8) L-Cystathionine <=> L-Homocysteine. L-Cystathionine + H2O <=> L-Homocysteine + Ammonia + Pyruvate (R01286, EC 4.4.1.13). Catalysed by cysteine-S-conjugate beta-lyase: BLM15_00405, BLM15_00950, BLM15_08180; cysteine-S-conjugate beta-lyase: BLM15_14005.
(9) L-Homocysteine <=> L-Methionine. 5-Methyltetrahydrofolate + L-Homocysteine <=> Tetrahydrofolate + L-Methionine (R00946, EC 2.1.1.13). Catalysed by 5-methyltetrahydrofolate--homocysteine methyltransferase: BLM15_01160. Alternatively: 5-Methyltetrahydropteroyltri-L-glutamate + L-Homocysteine <=> Tetrahydropteroyltri-L-glutamate + L-Methionine (R04405, EC 2.1.1.14). Catalysed by 5-methyltetrahydropteroyltriglutamate--homocysteine methyltransferase: BLM15_11445.

## Deoxyribonucleotide biosynthesis, ADP/GDP/CDP/UDP => dATP/dGTP/dCTP/dUTP (module M00053, complete in this genome)
(1) ADP <=> dADP. dADP + Thioredoxin disulfide + H2O <=> Thioredoxin + ADP (R02017, EC 1.17.4.1). Catalysed by ribonucleoside-diphosphate reductase alpha chain: BLM15_04785, BLM15_11440; ribonucleoside-diphosphate reductase beta chain: BLM15_11435.
(2) dADP <=> dATP. ATP + dADP <=> ADP + dATP (R01137, EC 2.7.4.6). Catalysed by nucleoside-diphosphate kinase: BLM15_08365.
(3) New starting compound: GDP <=> dGDP. dGDP + Thioredoxin disulfide + H2O <=> GDP + Thioredoxin (R02019, EC 1.17.4.1). Catalysed by ribonucleoside-diphosphate reductase alpha chain: BLM15_04785, BLM15_11440; ribonucleoside-diphosphate reductase beta chain: BLM15_11435.
(4) dGDP <=> dGTP. ATP + dGDP <=> ADP + dGTP (R01857, EC 2.7.4.6). Catalysed by nucleoside-diphosphate kinase: BLM15_08365.
(5) New starting compound: CDP <=> dCDP. dCDP + Thioredoxin disulfide + H2O <=> Thioredoxin + CDP (R02024, EC 1.17.4.1). Catalysed by ribonucleoside-diphosphate reductase alpha chain: BLM15_04785, BLM15_11440; ribonucleoside-diphosphate reductase beta chain: BLM15_11435.
(6) dCDP <=> dCTP. ATP + dCDP <=> ADP + dCTP (R02326, EC 2.7.4.6). Catalysed by nucleoside-diphosphate kinase: BLM15_08365.
(7) New starting compound: UDP <=> dUDP. dUDP + Thioredoxin disulfide + H2O <=> Thioredoxin + UDP (R02018, EC 1.17.4.1). Catalysed by ribonucleoside-diphosphate reductase alpha chain: BLM15_04785, BLM15_11440; ribonucleoside-diphosphate reductase beta chain: BLM15_11435.
(8) dUDP <=> dUTP. ATP + dUDP <=> ADP + dUTP (R02331, EC 2.7.4.6). Catalysed by nucleoside-diphosphate kinase: BLM15_08365.

## Gluconeogenesis, oxaloacetate => fructose-6P (module M00003, complete in this genome)
(1) Oxaloacetate <=> Phosphoenolpyruvate. ATP + Oxaloacetate <=> ADP + Phosphoenolpyruvate + CO2 (R00341, EC 4.1.1.49). Catalysed by phosphoenolpyruvate carboxykinase (ATP): BLM15_20940.
(2) Phosphoenolpyruvate <=> 2-Phospho-D-glycerate. 2-Phospho-D-glycerate <=> Phosphoenolpyruvate + H2O (R00658, EC 4.2.1.11). Catalysed by enolase 1/2/3: BLM15_07870.
(3) 2-Phospho-D-glycerate <=> 3-Phospho-D-glycerate (R01518, EC 5.4.2.12). Catalysed by 2,3-bisphosphoglycerate-independent phosphoglycerate mutase: BLM15_00075.
(4) 3-Phospho-D-glycerate <=> 3-Phospho-D-glyceroyl phosphate. ATP + 3-Phospho-D-glycerate <=> ADP + 3-Phospho-D-glyceroyl phosphate (R01512, EC 2.7.2.3). Catalysed by phosphoglycerate kinase: BLM15_28635.
(5) 3-Phospho-D-glyceroyl phosphate <=> D-Glyceraldehyde 3-phosphate. D-Glyceraldehyde 3-phosphate + Orthophosphate + NAD+ <=> 3-Phospho-D-glyceroyl phosphate + NADH + H+ (R01061, EC 1.2.1.12). Catalysed by glyceraldehyde 3-phosphate dehydrogenase (phosphorylating): BLM15_28620.
(6) D-Glyceraldehyde 3-phosphate <=> Glycerone phosphate (R01015, EC 5.3.1.1). Catalysed by triosephosphate isomerase (TIM): BLM15_05845.
(7) Glycerone phosphate + D-Glyceraldehyde 3-phosphate <=> D-Fructose 1,6-bisphosphate. D-Fructose 1,6-bisphosphate <=> Glycerone phosphate + D-Glyceraldehyde 3-phosphate (R01068, EC 4.1.2.13). Catalysed by fructose-bisphosphate aldolase, class II: BLM15_08575, BLM15_28645.
(8) D-Fructose 1,6-bisphosphate <=> D-Fructose 6-phosphate. D-Fructose 1,6-bisphosphate + H2O <=> D-Fructose 6-phosphate + Orthophosphate (R00762, EC 3.1.3.11). Catalysed by fructose-1,6-bisphosphatase II / sedoheptulose-1,7-bisphosphatase: BLM15_09140.

## NAD biosynthesis, aspartate => quinolinate => NAD (module M00115, complete in this genome)
(1) L-Aspartate <=> Iminoaspartate. L-Aspartate + Oxygen <=> Iminoaspartate + Hydrogen peroxide (R00481, EC 1.4.3.16). Catalysed by L-aspartate oxidase: BLM15_25385. Alternatively: L-Aspartate + NAD+ <=> Iminoaspartate + NADH + H+ (R07410, EC 1.4.1.21). Catalysed by aspartate dehydrogenase: BLM15_24315. Alternatively: L-Aspartate + NADP+ <=> Iminoaspartate + NADPH + H+ (R07407, EC 1.4.1.21). Catalysed by aspartate dehydrogenase: BLM15_24315.
(2) Iminoaspartate <=> Quinolinate. Quinolinate + 2 H2O + Orthophosphate <=> Iminoaspartate + Glycerone phosphate (R04292, EC 2.5.1.72). Catalysed by quinolinate synthase: BLM15_25380.
(3) Quinolinate <=> Nicotinate D-ribonucleotide. Nicotinate D-ribonucleotide + Diphosphate + CO2 <=> Quinolinate + 5-Phospho-alpha-D-ribose 1-diphosphate (R03348, EC 2.4.2.19). Catalysed by nicotinate-nucleotide pyrophosphorylase (carboxylating): BLM15_19775.
(4) Nicotinate D-ribonucleotide <=> Deamino-NAD+. ATP + Nicotinate D-ribonucleotide <=> Diphosphate + Deamino-NAD+ (R03005, EC 2.7.7.18). Catalysed by nicotinate-nucleotide adenylyltransferase: BLM15_23325.
(5) Deamino-NAD+ <=> NAD+. ATP + Deamino-NAD+ + Ammonia <=> AMP + Diphosphate + NAD+ (R00189, EC 6.3.1.5). Catalysed by NAD+ synthase: BLM15_11230.

## UDP-MurNAc biosynthesis, Fru-6P => UDP-MurNAc (module M00995, complete in this genome)
(1) D-Fructose 6-phosphate <=> D-Glucosamine 6-phosphate. L-Glutamine + D-Fructose 6-phosphate <=> L-Glutamate + D-Glucosamine 6-phosphate (R00768, EC 2.6.1.16). Catalysed by glutamine---fructose-6-phosphate transaminase (isomerizing): BLM15_05900, BLM15_22840.
(2) D-Glucosamine 6-phosphate <=> alpha-D-Glucosamine 1-phosphate. alpha-D-Glucosamine 1-phosphate <=> D-Glucosamine 6-phosphate (R02060, EC 5.4.2.10). Catalysed by phosphoglucosamine mutase: BLM15_00010.
(3) alpha-D-Glucosamine 1-phosphate <=> N-Acetyl-alpha-D-glucosamine 1-phosphate. Acetyl-CoA + alpha-D-Glucosamine 1-phosphate <=> CoA + N-Acetyl-alpha-D-glucosamine 1-phosphate (R05332, EC 2.3.1.157). Catalysed by bifunctional UDP-N-acetylglucosamine pyrophosphorylase / glucosamine-1-phosphate N-acetyltransferase: BLM15_05895.
(4) N-Acetyl-alpha-D-glucosamine 1-phosphate <=> UDP-N-acetyl-alpha-D-glucosamine. UTP + N-Acetyl-alpha-D-glucosamine 1-phosphate <=> Diphosphate + UDP-N-acetyl-alpha-D-glucosamine (R00416, EC 2.7.7.23). Catalysed by bifunctional UDP-N-acetylglucosamine pyrophosphorylase / glucosamine-1-phosphate N-acetyltransferase: BLM15_05895.
(5) UDP-N-acetyl-alpha-D-glucosamine <=> UDP-N-acetyl-3-(1-carboxyvinyl)-D-glucosamine. Phosphoenolpyruvate + UDP-N-acetyl-alpha-D-glucosamine <=> UDP-N-acetyl-3-(1-carboxyvinyl)-D-glucosamine + Orthophosphate (R00660, EC 2.5.1.7). Catalysed by UDP-N-acetylglucosamine 1-carboxyvinyltransferase: BLM15_16060.
(6) UDP-N-acetyl-3-(1-carboxyvinyl)-D-glucosamine <=> UDP-N-acetylmuramate. UDP-N-acetylmuramate + NAD+ <=> UDP-N-acetyl-3-(1-carboxyvinyl)-D-glucosamine + NADH + H+ (R03191, EC 1.3.1.98). Catalysed by UDP-N-acetylmuramate dehydrogenase: BLM15_01340. Alternatively: UDP-N-acetylmuramate + NADP+ <=> UDP-N-acetyl-3-(1-carboxyvinyl)-D-glucosamine + NADPH + H+ (R03192, EC 1.3.1.98). Catalysed by UDP-N-acetylmuramate dehydrogenase: BLM15_01340.

## Tryptophan biosynthesis, chorismate => tryptophan (module M00023, complete in this genome)
(1) Chorismate <=> Anthranilate. Chorismate + Ammonia <=> Anthranilate + Pyruvate + H2O (R00985, EC 4.1.3.27). Catalysed by anthranilate synthase component I: BLM15_05835; anthranilate synthase component II: BLM15_05760. Alternatively: Chorismate + L-Glutamine <=> Anthranilate + Pyruvate + L-Glutamate (R00986, EC 4.1.3.27). Catalysed by anthranilate synthase component I: BLM15_05835; anthranilate synthase component II: BLM15_05760.
(2) Anthranilate <=> N-(5-Phospho-D-ribosyl)anthranilate. N-(5-Phospho-D-ribosyl)anthranilate + Diphosphate <=> Anthranilate + 5-Phospho-alpha-D-ribose 1-diphosphate (R01073, EC 2.4.2.18). Catalysed by anthranilate phosphoribosyltransferase: BLM15_05755.
(3) N-(5-Phospho-D-ribosyl)anthranilate <=> 1-(2-Carboxyphenylamino)-1-deoxy-D-ribulose 5-phosphate (R03509, EC 5.3.1.24). Catalysed by phosphoribosylanthranilate isomerase: BLM15_19585.
(4) 1-(2-Carboxyphenylamino)-1-deoxy-D-ribulose 5-phosphate <=> Indoleglycerol phosphate. 1-(2-Carboxyphenylamino)-1-deoxy-D-ribulose 5-phosphate <=> Indoleglycerol phosphate + CO2 + H2O (R03508, EC 4.1.1.48). Catalysed by indole-3-glycerol phosphate synthase: BLM15_05750.
(5) Indoleglycerol phosphate <=> L-Tryptophan. L-Serine + Indoleglycerol phosphate <=> L-Tryptophan + D-Glyceraldehyde 3-phosphate + H2O (R02722, EC 4.2.1.20). Catalysed by tryptophan synthase alpha chain: BLM15_19620; tryptophan synthase beta chain: BLM15_19590.

## Ornithine biosynthesis, glutamate => ornithine (module M00028, complete in this genome)
(1) L-Glutamate <=> N-Acetyl-L-glutamate. Acetyl-CoA + L-Glutamate <=> CoA + N-Acetyl-L-glutamate (R00259, EC 2.3.1.1). Catalysed by glutamate N-acetyltransferase / amino-acid N-acetyltransferase: BLM15_23575; N-acetylglutamate synthase: BLM15_23515.
(2) N-Acetyl-L-glutamate <=> N-Acetyl-L-glutamate 5-phosphate. ATP + N-Acetyl-L-glutamate <=> ADP + N-Acetyl-L-glutamate 5-phosphate (R02649, EC 2.7.2.8). Catalysed by acetylglutamate kinase: BLM15_24925.
(3) N-Acetyl-L-glutamate 5-phosphate <=> N-Acetyl-L-glutamate 5-semialdehyde. N-Acetyl-L-glutamate 5-semialdehyde + Orthophosphate + NADP+ <=> N-Acetyl-L-glutamate 5-phosphate + NADPH + H+ (R03443, EC 1.2.1.38). Catalysed by N-acetyl-gamma-glutamyl-phosphate reductase: BLM15_09195, BLM15_24540.
(4) N-Acetyl-L-glutamate 5-semialdehyde <=> N-Acetylornithine. N-Acetylornithine + 2-Oxoglutarate <=> N-Acetyl-L-glutamate 5-semialdehyde + L-Glutamate (R02283, EC 2.6.1.11). Catalysed by acetylornithine/N-succinyldiaminopimelate aminotransferase: BLM15_20490.
(5) N-Acetylornithine <=> L-Ornithine. N-Acetylornithine + H2O <=> Acetate + L-Ornithine (R00669, EC 3.5.1.16). Catalysed by acetylornithine deacetylase: BLM15_15345, BLM15_16940, BLM15_17350, BLM15_20475, BLM15_25815, BLM15_28445. Alternatively: N-Acetylornithine + L-Glutamate <=> L-Ornithine + N-Acetyl-L-glutamate (R02282, EC 2.3.1.35). Catalysed by glutamate N-acetyltransferase / amino-acid N-acetyltransferase: BLM15_23575.

## Pyrimidine deoxyribonucleotide biosynthesis, UDP => dTTP (module M00938, complete in this genome)
(1) UDP <=> dUDP. Reaction R02018 (BLM15_04785, BLM15_11440, BLM15_11435), as in step 7 of module M00053.
(2) dUDP <=> dUTP. Reaction R02331 (BLM15_08365), as in step 8 of module M00053.
(3) dUTP <=> dUMP. dUTP + H2O <=> dUMP + Diphosphate (R02100, EC 3.6.1.23). Catalysed by dUTP diphosphatase: BLM15_18855.
(4) dUMP <=> dTMP. dUMP + 5,10-Methylenetetrahydrofolate <=> Dihydrofolate + dTMP (R02101, EC 2.1.1.45). Catalysed by thymidylate synthase: BLM15_01600.
(5) dTMP <=> dTDP. ATP + dTMP <=> ADP + dTDP (R02094, EC 2.7.4.9). Catalysed by dTMP kinase: BLM15_06000.
(6) dTDP <=> dTTP. ATP + dTDP <=> ADP + dTTP (R02093, EC 2.7.4.6). Catalysed by nucleoside-diphosphate kinase: BLM15_08365.

## Adenine ribonucleotide degradation, AMP => Urate (module M00958, complete in this genome)
(1) AMP <=> IMP. Reaction R00181. No gene is listed for this step.
(2) IMP <=> Inosine. IMP + H2O <=> Inosine + Orthophosphate (R01126, EC 3.1.3.5). Catalysed by 5'/3'-nucleotidase: BLM15_09715; 5'-nucleotidase / UDP-sugar diphosphatase: BLM15_22110.
(3) From the substrate of step 1: AMP <=> Adenosine. AMP + H2O <=> Adenosine + Orthophosphate (R00183, EC 3.1.3.5). Catalysed by 5'/3'-nucleotidase: BLM15_09715; 5'-nucleotidase / UDP-sugar diphosphatase: BLM15_22110.
(4) Adenosine <=> Inosine. Adenosine + H2O <=> Inosine + Ammonia (R01560, EC 3.5.4.4). Catalysed by purine-nucleoside/S-methyl-5'-thioadenosine phosphorylase / adenosine deaminase: BLM15_00585.
(5) Inosine <=> Hypoxanthine. Inosine + Orthophosphate <=> Hypoxanthine + alpha-D-Ribose 1-phosphate (R01863, EC 2.4.2.1). Catalysed by purine-nucleoside phosphorylase: BLM15_20670; purine-nucleoside/S-methyl-5'-thioadenosine phosphorylase / adenosine deaminase: BLM15_00585.
(6) Hypoxanthine <=> Xanthine. Hypoxanthine + NAD+ + H2O <=> Xanthine + NADH + H+ (R01768, EC 1.17.1.4). Catalysed by xanthine dehydrogenase YagR molybdenum-binding subunit: BLM15_11810, BLM15_29475; xanthine dehydrogenase YagS FAD-binding subunit: BLM15_11805, BLM15_29480; xanthine dehydrogenase small subunit: BLM15_12755; xanthine dehydrogenase large subunit: BLM15_12760; xanthine dehydrogenase YagT iron-sulfur-binding subunit: BLM15_11800, BLM15_29485.
(7) Xanthine <=> Urate. Xanthine + NAD+ + H2O <=> Urate + NADH + H+ (R02103, EC 1.17.1.4). Catalysed by xanthine dehydrogenase YagR molybdenum-binding subunit: BLM15_11810, BLM15_29475; xanthine dehydrogenase YagS FAD-binding subunit: BLM15_11805, BLM15_29480; xanthine dehydrogenase small subunit: BLM15_12755; xanthine dehydrogenase large subunit: BLM15_12760; xanthine dehydrogenase YagT iron-sulfur-binding subunit: BLM15_11800, BLM15_29485.

## Guanine ribonucleotide biosynthesis, IMP => GDP,GTP (module M00050, complete in this genome)
(1) IMP <=> Xanthosine 5'-phosphate. IMP + NAD+ + H2O <=> Xanthosine 5'-phosphate + NADH + H+ (R01130, EC 1.1.1.205). Catalysed by IMP dehydrogenase: BLM15_06390.
(2) Xanthosine 5'-phosphate <=> GMP. ATP + Xanthosine 5'-phosphate + Ammonia <=> AMP + Diphosphate + GMP (R01230, EC 6.3.5.2). Catalysed by GMP synthase (glutamine-hydrolysing): BLM15_08125, BLM15_22620, BLM15_27655. Alternatively: ATP + Xanthosine 5'-phosphate + L-Glutamine + H2O <=> AMP + Diphosphate + GMP + L-Glutamate (R01231, EC 6.3.5.2). Catalysed by GMP synthase (glutamine-hydrolysing): BLM15_08125, BLM15_22620, BLM15_27655.
(3) GMP <=> GDP. ATP + GMP <=> ADP + GDP (R00332, EC 2.7.4.8). Catalysed by guanylate kinase: BLM15_07030.
(4) GDP <=> GTP. ATP + GDP <=> ADP + GTP (R00330, EC 2.7.4.6). Catalysed by nucleoside-diphosphate kinase: BLM15_08365.

## Pyrimidine ribonucleotide biosynthesis, UMP => UDP/UTP,CDP/CTP (module M00052, complete in this genome)
(1) UMP <=> UDP. ATP + UMP <=> ADP + UDP (R00158, EC 2.7.4.22). Catalysed by uridylate kinase: BLM15_05650.
(2) UDP <=> UTP. ATP + UDP <=> ADP + UTP (R00156, EC 2.7.4.6). Catalysed by nucleoside-diphosphate kinase: BLM15_08365.
(3) UTP <=> CTP. ATP + UTP + Ammonia <=> ADP + Orthophosphate + CTP (R00571, EC 6.3.4.2). Catalysed by CTP synthase: BLM15_05855. Alternatively: ATP + UTP + L-Glutamine + H2O <=> ADP + Orthophosphate + CTP + L-Glutamate (R00573, EC 6.3.4.2). Catalysed by CTP synthase: BLM15_05855.
(4) CTP <=> CDP. ATP + CDP <=> ADP + CTP (R00570, EC 2.7.4.6). Catalysed by nucleoside-diphosphate kinase: BLM15_08365.

## Glucuronate degradation, glucuronate => pyruvate + glyceraldehyde-3P (module M00061, complete in this genome)
(1) D-Glucuronate <=> D-Fructuronate (R01482, EC 5.3.1.12). Catalysed by glucuronate isomerase: BLM15_27410.
(2) D-Fructuronate <=> D-Mannonate. D-Mannonate + NAD+ <=> D-Fructuronate + NADH + H+ (R02454, EC 1.1.1.57). Catalysed by fructuronate reductase: BLM15_27375.
(3) D-Mannonate <=> 2-Dehydro-3-deoxy-D-gluconate. D-Mannonate <=> 2-Dehydro-3-deoxy-D-gluconate + H2O (R05606, EC 4.2.1.8). Catalysed by mannonate dehydratase: BLM15_12250.
(4) 2-Dehydro-3-deoxy-D-gluconate <=> 2-Dehydro-3-deoxy-6-phospho-D-gluconate. ATP + 2-Dehydro-3-deoxy-D-gluconate <=> ADP + 2-Dehydro-3-deoxy-6-phospho-D-gluconate (R01541, EC 2.7.1.45). Catalysed by 2-dehydro-3-deoxygluconokinase: BLM15_00175.
(5) 2-Dehydro-3-deoxy-6-phospho-D-gluconate <=> Pyruvate + D-Glyceraldehyde 3-phosphate. 2-Dehydro-3-deoxy-6-phospho-D-gluconate <=> D-Glyceraldehyde 3-phosphate + Pyruvate (R05605, EC 4.1.2.14). Catalysed by 2-dehydro-3-deoxyphosphogluconate aldolase / (4S)-4-hydroxy-2-oxoglutarate aldolase: BLM15_15420.

## Tyrosine degradation, tyrosine => homogentisate (module M00044, complete in this genome)
(1) L-Tyrosine <=> 3-(4-Hydroxyphenyl)pyruvate. L-Tyrosine + 2-Oxoglutarate <=> 3-(4-Hydroxyphenyl)pyruvate + L-Glutamate (R00734, EC 2.6.1.1, 2.6.1.57, 2.6.1.9). Catalysed by aspartate aminotransferase: BLM15_13765, BLM15_17605; histidinol-phosphate aminotransferase: BLM15_02890, BLM15_15745; aromatic-amino-acid transaminase: BLM15_28260.
(2) 3-(4-Hydroxyphenyl)pyruvate <=> Homogentisate. 3-(4-Hydroxyphenyl)pyruvate + Oxygen <=> Homogentisate + CO2 (R02521, EC 1.13.11.27). Catalysed by 4-hydroxyphenylpyruvate dioxygenase: BLM15_22680.
(3) Homogentisate <=> 4-Maleylacetoacetate. Homogentisate + Oxygen <=> 4-Maleylacetoacetate (R02519, EC 1.13.11.5). Catalysed by homogentisate 1,2-dioxygenase: BLM15_11195.
(4) 4-Maleylacetoacetate <=> 4-Fumarylacetoacetate (R03181, EC 5.2.1.2). Catalysed by maleylacetoacetate isomerase: BLM15_16645, BLM15_23660.
